One subsystem of Gut microbiome atlas model msp_0123, a genome-scale metabolic model of Prevotella sp. CAG:520 (metagenomic species pangenome msp_0123): 13 reactions.
The model file names no subsystems; reactions are grouped by the subsystem or pathway that their identifiers have in BiGG, VMH, KEGG or MetaCyc, so a group may be only a fragment of its pathway.

- 2 Pyruvate + H+ → CO2 + ALCTT in the cytosol. 2-Acetolactate pyruvate-lyase (carboxylating) (EC 2.2.1.6, 4.1.3.18), no gene assigned.
- NADPH + H+ + ALCTT → NADP + 2,3-Dihydroxy-isovalerate in the cytosol. 2,3-Dihydroxy-3-methylbutanoate:NADP+ oxidoreductase (isomerizing) (EC 1.1.1.86), no gene assigned.
- 2,3-Dihydroxy-isovalerate → H2O + 3-Methyl-2-oxobutanoate in the cytosol. 2,3-Dihydroxy-3-methylbutanoate hydro-lyase (EC 4.2.1.9), no gene assigned.
- H2O + 3-Methyl-2-oxobutanoate + 5-10-Methylenetetrahydrofolate ⇌ Tetrahydrofolate + 2-Dehydropantoate in the cytosol. 5,10-Methylenetetrahydrofolate:3-methyl-2-oxobutanoate (EC 2.1.2.11), no gene assigned.
- ATP + Pantetheine → ADP + Phosphopantetheine in the cytosol. ATP:pantothenate 4'-phosphotransferase (EC 2.7.1.33, 2.7.1.34), no gene assigned.
- ATP + Phosphopantetheine ⇌ PPi + Dephospho-CoA in the cytosol. ATP:pantetheine-4'-phosphate adenylyltransferase (EC 2.7.7.3), no gene assigned.
- ATP + Dephospho-CoA → ADP + CoA in the cytosol. ATP:dephospho-CoA 3'-phosphotransferase (EC 2.7.1.24), no gene assigned.
- H2O + Dephospho-CoA → AMP + Phosphopantetheine in the cytosol. Dephospho-CoA nucleotidohydrolase (EC 3.6.1.9), no gene assigned.
- ATP + N-Pantothenoylcysteine ⇌ ADP + (R)-4'-Phosphopantothenoyl-L-cysteine in the cytosol. ATP:pantothenate 4'-phosphotransferase (EC 2.7.1.33), no gene assigned.
- H+ + (R)-4'-Phosphopantothenoyl-L-cysteine → CO2 + Phosphopantetheine in the cytosol. N-[(R)-4'-Phosphopantothenoyl]-L-cysteine carboxy-lyase (EC 4.1.1.36), no gene assigned.
- CoA + apo-ACP → Adenosine 3-5-bisphosphate + ACP in the cytosol. CoA:apo-[acyl-carrier-protein] pantetheinephosphotransferase (EC 2.7.8.7), no gene assigned.
- ATP + PAN → ADP + 4-phosphopantothenate in the cytosol. ATP:pantothenate 4'-phosphotransferase (EC 2.7.1.33), no gene assigned.
- CTP + L-Cysteine + 4-phosphopantothenate → PPi + CMP + (R)-4'-Phosphopantothenoyl-L-cysteine in the cytosol. phosphopantothenate-cysteine ligase (EC 6.3.2.5), no gene assigned.

Subsystem: Pantothenate and CoA biosynthesis